Glycosaminoglycan degradation in Shewanella baltica BA175
Subsystem of Path2Models BMID000000142192, a genome-scale metabolic model of Shewanella baltica BA175. It holds 2 reactions and 2 genes.
The model assigns no subsystems; reactions are grouped by the KEGG pathway of their KEGG reaction, so a group may be only a fragment of its pathway. Arrows are two-way because the pipeline did not curate directions.

- H2O + MNXM9280 <-> N-acetyl-D-galactosamine + MNXM9325 in the intracellular. R07809_c (EC 3.2.1.52), encoded by Sbal175_2931 or Sbal175_3188. KEGG R07809.
- H2O + MNXM7904 <-> N-acetyl-D-galactosamine + MNXM9325 in the intracellular. R07810_c (EC 3.2.1.52), encoded by Sbal175_2931 or Sbal175_3188. KEGG R07810.